One subsystem of Achromobacter xylosoxidans JMCD_G1432 (cristalzucsd/Achromobacter_xylosoxidans), a genome-scale metabolic model of Achromobacter xylosoxidans: 4 reactions.
The model file names no subsystems; reactions are grouped by the subsystem or pathway that their identifiers have in BiGG, VMH, KEGG or MetaCyc, so a group may be only a fragment of its pathway.

- H2O + Gly glu L <-> L-Glutamate + Glycine in the cytoplasm. Aminopeptidase, no gene assigned.
- H2O + Gly asn L <-> Glycine + L-Asparagine in the cytoplasm. Aminopeptidase, no gene assigned.
- H2O + Gly pro L -> Glycine + L-Proline in the cytoplasm. Aminopeptidase, no gene assigned.
- H2O + Ala L asp L <-> L-Aspartate + L-Alanine in the cytoplasm. Aminopeptidase, no gene assigned.

Subsystem: Amino Acid Metabolism